Lysine degradation in Nitratiruptor sp. (strain SB155-2)
Subsystem of Path2Models BMID000000140801, a genome-scale metabolic model of Nitratiruptor sp. (strain SB155-2). It holds 2 reactions and 2 genes.
The model assigns no subsystems; reactions are grouped by the KEGG pathway of their KEGG reaction, so a group may be only a fragment of its pathway. Arrows are two-way because the pipeline did not curate directions.

1. N6-(L-1,3-Dicarboxypropyl)-L-lysine:NAD+ oxidoreductase (L-lysine-forming) (MNXR4761_i), EC 1.5.1.7
   H2O + L-saccharopine + NAD(+) <-> H(+) + NADH(2-) + 2-oxoglutarate + L-lysinium(1+)  (intracellular)
   Genes: NIS_1295 or MetaCyc_GHA5_1339_MONOMER

2. N6-(L-1,3-Dicarboxypropyl)-L-lysine:NADP+ oxidoreductase (L-lysine-forming) (MNXR4762_i), EC 1.5.1.7, 1.5.1.8
   H2O + L-saccharopine + NADP(+) <-> H(+) + 2-oxoglutarate + NADPH + L-lysinium(1+)  (intracellular)
   Genes: NIS_1295